# Metabolic pathways - Thiothrix lacustris (part 6 of 7)
KEGG pathway tlc01100
Organism: Thiothrix lacustris (Prokaryotes > Bacteria > other Gammaproteobacteria > Thiothrix)
The steps and any description are KEGG's general ones. This genome's genes are matched to them by orthology.

## Further reactions
- (R)-3-Hydroxybutanoyl-CoA <=> Poly-beta-hydroxybutyrate. n (R)-3-Hydroxybutanoyl-CoA <=> Poly-beta-hydroxybutyrate + n CoA (R04254, EC 2.3.1.304). Catalysed by poly[(R)-3-hydroxyalkanoate] polymerase subunit PhaC: phaC (RCF98_01195), phaC (RCF98_02495), RCF98_04620; poly[(R)-3-hydroxyalkanoate] polymerase subunit PhaE: phaE (RCF98_04625).
- Propanoyl-CoA <=> Propanoyl phosphate. Propanoyl-CoA + Orthophosphate <=> Propanoyl phosphate + CoA (R00921, EC 2.3.1.8). Catalysed by phosphate acetyltransferase: pta.
- Propanoyl-CoA <=> 2-Methylacetoacetyl-CoA. Propanoyl-CoA + Acetyl-CoA <=> CoA + 2-Methylacetoacetyl-CoA (R00927, EC 2.3.1.16). Catalysed by acetyl-CoA acyltransferase: RCF98_06320.
- Fumarate <=> L-Aspartate. L-Aspartate <=> Fumarate + Ammonia (R00490, EC 4.3.1.1). Catalysed by aspartate ammonia-lyase: RCF98_05835.
- L-Glutamate <=> L-Glutamine. L-Glutamine + H2O <=> L-Glutamate + Ammonia (R00256, EC 6.3.5.5). Catalysed by carbamoyl-phosphate synthase large subunit: carB; carbamoyl-phosphate synthase small subunit: carA.
- L-Glutamate <=> D-Glutamate (R00260, EC 5.1.1.3). Catalysed by glutamate racemase: murI (RCF98_05515).
- 2-Oxoglutarate <=> L-Glutamate. 2 L-Glutamate + NADP+ <=> L-Glutamine + 2-Oxoglutarate + NADPH + H+ (R00114, EC 1.4.1.13). Catalysed by glutamate synthase (NADPH) large chain: gltB; glutamate synthase (NADPH) small chain: RCF98_16415.
- (4R)-4-Hydroxy-2-oxoglutarate <=> L-erythro-4-Hydroxyglutamate. L-erythro-4-Hydroxyglutamate + 2-Oxoglutarate <=> (4R)-4-Hydroxy-2-oxoglutarate + L-Glutamate (R05052, EC 2.6.1.1). Catalysed by aspartate aminotransferase: RCF98_01065.
- Glyoxylate <=> Glycolate. Glycolate + Acceptor <=> Glyoxylate + Reduced acceptor (R00476, EC 1.1.99.14). Catalysed by glycolate dehydrogenase FAD-linked subunit: RCF98_14650; glycolate dehydrogenase FAD-binding subunit: glcE; glycolate dehydrogenase iron-sulfur subunit: glcF.
- L-Serine + Glyoxylate <=> Glycine + Hydroxypyruvate. L-Serine + Pyruvate <=> Hydroxypyruvate + L-Alanine (R00585, EC 2.6.1.51). Catalysed by alanine-glyoxylate transaminase / serine-glyoxylate transaminase / serine-pyruvate transaminase: RCF98_09940, RCF98_15275.
- Ammonia <=> Hydroxylamine. Ammonia + NAD+ + H2O <=> Hydroxylamine + NADH + H+ (R00143, EC 1.7.99.1). Catalysed by hydroxylamine reductase: hcp (RCF98_01815).
- Acetate <=> Acetyl adenylate. ATP + Acetate <=> Diphosphate + Acetyl adenylate (R00316, EC 6.2.1.1). Catalysed by acetyl-CoA synthetase: acs.
- Acetyl adenylate <=> Acetyl-CoA. Acetyl adenylate + CoA <=> AMP + Acetyl-CoA (R00236, EC 6.2.1.1). Catalysed by acetyl-CoA synthetase: acs.
- Acetaldehyde <=> Acetate. Acetaldehyde + NADP+ + H2O <=> Acetate + NADPH + H+ (R00711, EC 1.2.1.-). Catalysed by aldehyde dehydrogenase: RCF98_07405.
- Pyruvate <=> (R)-Lactate. (R)-Lactate + NAD+ <=> Pyruvate + NADH + H+ (R00704, EC 1.1.1.28). Catalysed by D-lactate dehydrogenase (quinone): dld (RCF98_09255).
- L-Cysteate <=> 3-Sulfopyruvate. L-Cysteate + 2-Oxoglutarate <=> 3-Sulfopyruvate + L-Glutamate (R02433, EC 2.6.1.1). Catalysed by aspartate aminotransferase: RCF98_01065.
- D-Alanine <=> D-Alanyl-D-alanine. ATP + 2 D-Alanine <=> ADP + Orthophosphate + D-Alanyl-D-alanine (R01150, EC 6.3.2.4). Catalysed by D-alanine-D-alanine ligase: RCF98_12930.
- 3-Sulfinylpyruvate <=> 3-Sulfino-L-alanine. 3-Sulfino-L-alanine + 2-Oxoglutarate <=> 3-Sulfinylpyruvate + L-Glutamate (R02619, EC 2.6.1.1). Catalysed by aspartate aminotransferase: RCF98_01065.
- L-Cysteine + [Enzyme]-cysteine <=> [Enzyme]-S-sulfanylcysteine. [Enzyme]-cysteine + L-Cysteine <=> [Enzyme]-S-sulfanylcysteine + L-Alanine (R07460, EC 2.8.1.7). Catalysed by cysteine desulfurase: RCF98_04205.
- Pyruvate <=> (R)-Lactate. (R)-Lactate + Quinone <=> Pyruvate + Hydroquinone (R11591, EC 1.1.5.12). Catalysed by D-lactate dehydrogenase (quinone): dld.
- Mercaptopyruvate <=> L-Cysteine. L-Cysteine + 2-Oxoglutarate <=> Mercaptopyruvate + Glutamate (R00896, EC 2.6.1.1). Catalysed by aspartate aminotransferase: RCF98_01065.
- Phosphoenolpyruvate <=> Pyruvate. Nucleoside triphosphate + Pyruvate <=> NDP + Phosphoenolpyruvate (R02320, EC 2.7.1.40). Catalysed by pyruvate kinase: pyk, RCF98_14880.
- Oxaloacetate <=> L-Aspartate. L-Aspartate + H2O + Oxygen <=> Oxaloacetate + Ammonia + Hydrogen peroxide (R00357, EC 1.4.3.16). Catalysed by L-aspartate oxidase: nadB.
- 2-Oxoglutarate <=> Succinyl-CoA. 2-Oxoglutarate + CoA + NAD+ <=> Succinyl-CoA + CO2 + NADH + H+ (R08549, EC 1.2.1.105). Catalysed by 2-oxoglutarate dehydrogenase E1 component: RCF98_00870, RCF98_02815; dihydrolipoyl dehydrogenase: lpdA; 2-oxoglutarate dehydrogenase E2 component (dihydrolipoamide succinyltransferase): odhB.
- 5'-Methylthioadenosine <=> 5'-S-Methyl-5'-thioinosine. 5'-Methylthioadenosine + H2O <=> 5'-S-Methyl-5'-thioinosine + Ammonia (R09660, EC 3.5.4.31). Catalysed by 5-methylthioadenosine/S-adenosylhomocysteine deaminase: RCF98_16775.
- 5'-S-Methyl-5'-thioinosine <=> S-Methyl-5-thio-D-ribose 1-phosphate. 5'-S-Methyl-5'-thioinosine + Orthophosphate <=> Hypoxanthine + S-Methyl-5-thio-D-ribose 1-phosphate (R09668, EC 2.4.2.44). Catalysed by 5'-methylthioinosine phosphorylase: RCF98_16105.
- 2-Methylprop-2-enoyl-CoA <=> (S)-3-Hydroxyisobutyryl-CoA. 2-Methylprop-2-enoyl-CoA + H2O <=> (S)-3-Hydroxyisobutyryl-CoA (R04224, EC 4.2.1.17). Catalysed by 3-hydroxyacyl-CoA dehydrogenase / enoyl-CoA hydratase / 3-hydroxybutyryl-CoA epimerase / enoyl-CoA isomerase: fadB.
- L-Phenylalanine <=> 2-Phenylacetamide. L-Phenylalanine + Oxygen <=> 2-Phenylacetamide + CO2 (R00698, EC 1.11.1.21). Catalysed by catalase-peroxidase: katG (RCF98_13690).
- 4-Coumaryl alcohol <=> p-Hydroxyphenyl lignin (R04007, EC 1.11.1.21). Catalysed by catalase-peroxidase: katG.
- Coniferyl alcohol <=> Guaiacyl lignin (R02596, EC 1.11.1.21). Catalysed by catalase-peroxidase: katG.
- Sinapyl alcohol <=> Syringyl lignin (R03919, EC 1.11.1.21). Catalysed by catalase-peroxidase: katG.
- Itaconate <=> Itaconyl-CoA. ATP + Itaconate + CoA <=> ADP + Orthophosphate + Itaconyl-CoA (R02404, EC 6.2.1.5). Catalysed by succinyl-CoA synthetase alpha subunit: sucD; succinyl-CoA synthetase beta subunit: sucC.
- Glycerone phosphate <=> Methylglyoxal. Glycerone phosphate <=> Methylglyoxal + Orthophosphate (R01016, EC 4.2.3.3). Catalysed by methylglyoxal synthase: RCF98_10475.
- D-Fructose 6-phosphate <=> D-Fructose 1,6-bisphosphate. Diphosphate + D-Fructose 6-phosphate <=> Orthophosphate + D-Fructose 1,6-bisphosphate (R00764, EC 2.7.1.90). Catalysed by ATP-dependent phosphofructokinase / diphosphate-dependent phosphofructokinase: RCF98_10710.
- D-Ribulose 5-phosphate <=> D-Ribulose. ATP + D-Ribulose <=> ADP + D-Ribulose 5-phosphate (R01526, EC 2.7.1.47). Catalysed by D-ribulokinase: RCF98_02895.
- GTP <=> GMP. GTP + H2O <=> GMP + Diphosphate (R00426, EC 3.6.1.9). Catalysed by nucleoside triphosphate diphosphatase: mazG.
- GTP <=> Guanosine 3'-diphosphate 5'-triphosphate. ATP + GTP <=> AMP + Guanosine 3'-diphosphate 5'-triphosphate (R00429, EC 2.7.6.5). Catalysed by GTP pyrophosphokinase: RCF98_09125; GTP diphosphokinase / guanosine-3',5'-bis(diphosphate) 3'-diphosphatase: RCF98_10435.
- Guanosine 3'-diphosphate 5'-triphosphate <=> Guanosine 3',5'-bis(diphosphate). Guanosine 3'-diphosphate 5'-triphosphate + H2O <=> Guanosine 3',5'-bis(diphosphate) + Orthophosphate (R03409, EC 3.6.1.11, 3.6.1.40). Catalysed by exopolyphosphatase / guanosine-5'-triphosphate,3'-diphosphate pyrophosphatase: ppx (RCF98_10445).
- Guanosine 3',5'-bis(diphosphate) <=> GDP. Guanosine 3',5'-bis(diphosphate) + H2O <=> GDP + Diphosphate (R00336, EC 3.1.7.2). Catalysed by GTP diphosphokinase / guanosine-3',5'-bis(diphosphate) 3'-diphosphatase: RCF98_10435.
- GDP <=> GTP. GTP + Pyruvate <=> GDP + Phosphoenolpyruvate (R00430, EC 2.7.1.40). Catalysed by pyruvate kinase: pyk, RCF98_14880.
- GTP <=> 3',5'-Cyclic GMP. GTP <=> 3',5'-Cyclic GMP + Diphosphate (R00434, EC 4.6.1.1). Catalysed by adenylate cyclase: RCF98_06060, RCF98_11140.
- Guanine <=> GMP. GMP + Diphosphate <=> Guanine + 5-Phospho-alpha-D-ribose 1-diphosphate (R01229, EC 2.4.2.8). Catalysed by hypoxanthine phosphoribosyltransferase: RCF98_16100.
- Xanthine <=> Xanthosine 5'-phosphate. Xanthosine 5'-phosphate + Diphosphate <=> Xanthine + 5-Phospho-alpha-D-ribose 1-diphosphate (R02142, EC 2.4.2.8). Catalysed by hypoxanthine phosphoribosyltransferase: RCF98_16100.
- Xanthosine 5'-phosphate <=> Xanthosine. Xanthosine 5'-phosphate + H2O <=> Xanthosine + Orthophosphate (R02719, EC 3.1.3.5). Catalysed by 5'/3'-nucleotidase: surE; 5'-nucleotidase / UDP-sugar diphosphatase: nadN.
- Xanthosine <=> Xanthine. Xanthosine + Orthophosphate <=> Xanthine + alpha-D-Ribose 1-phosphate (R02297, EC 2.4.2.1). Catalysed by purine/pyrimidine-nucleoside phosphorylase: RCF98_00615.
- dGTP <=> dGMP. dGTP + H2O <=> dGMP + Diphosphate (R01855, EC 3.6.1.-). Catalysed by XTP/dITP diphosphohydrolase: rdgB (RCF98_10910).
- dGTP <=> Deoxyguanosine. dGTP + H2O <=> Deoxyguanosine + Triphosphate (R01856, EC 3.1.5.1). Catalysed by dGTPase: RCF98_03720.
- Deoxyguanosine <=> dGMP. dGMP + H2O <=> Deoxyguanosine + Orthophosphate (R01968, EC 3.1.3.5). Catalysed by 5'/3'-nucleotidase: surE; 5'-nucleotidase / UDP-sugar diphosphatase: nadN.
- Dihydrofolate <=> Folate. Dihydrofolate + NAD+ <=> Folate + NADH + H+ (R02235, EC 1.5.1.3). Catalysed by dihydrofolate reductase: folA.
- Folate <=> Tetrahydrofolate. Tetrahydrofolate + 2 NAD+ <=> Folate + 2 NADH + 2 H+ (R00937, EC 1.5.1.3). Catalysed by dihydrofolate reductase: folA.
- Tetrahydrofolate <=> 10-Formyltetrahydrofolate. 10-Formyltetrahydrofolate + H2O <=> Formate + Tetrahydrofolate (R00944, EC 3.5.1.10). Catalysed by formyltetrahydrofolate deformylase: purU (RCF98_07350).
- Folinic acid <=> 5,10-Methenyltetrahydrofolate. ATP + Folinic acid + H+ <=> ADP + Orthophosphate + 5,10-Methenyltetrahydrofolate (R02301, EC 6.3.3.2). Catalysed by 5-formyltetrahydrofolate cyclo-ligase: RCF98_04340.
- Tetrahydrofolate <=> 10-Formyltetrahydrofolate. L-Methionyl-tRNA + 10-Formyltetrahydrofolate <=> Tetrahydrofolate + N-Formylmethionyl-tRNA (R03940, EC 2.1.2.9). Catalysed by methionyl-tRNA formyltransferase: fmt (RCF98_09040).
- Tetrahydrofolate <=> 5,10-Methenyltetrahydrofolate. 5'-Phosphoribosylglycinamide + 5,10-Methenyltetrahydrofolate + H2O <=> 5'-Phosphoribosyl-N-formylglycinamide + Tetrahydrofolate (R04326, EC 2.1.2.2). Catalysed by phosphoribosylglycinamide formyltransferase 1: purN.
- Folate <=> Tetrahydrofolate. Tetrahydrofolate + 2 NADP+ <=> Folate + 2 NADPH + 2 H+ (R00940, EC 1.5.1.3). Catalysed by dihydrofolate reductase: folA.
- Dihydrofolate <=> Folate. Dihydrofolate + NADP+ <=> Folate + NADPH + H+ (R02236, EC 1.5.1.3). Catalysed by dihydrofolate reductase: folA.
- L-Methionine <=> Methanethiol. O-Acetyl-L-homoserine + Methanethiol <=> L-Methionine + Acetate (R00651, EC 2.5.1.49). Catalysed by O-acetylhomoserine (thiol)-lyase: RCF98_05320.
- Hydrogen sulfide <=> Thiosulfate. Thiosulfate + Menaquinol <=> Sulfite + Hydrogen sulfide + Menaquinone (R10149, EC 1.8.5.5). Catalysed by thiosulfate reductase / polysulfide reductase chain A: RCF98_16650.
- P1,P4-Bis(5'-adenosyl)tetraphosphate <=> ADP. P1,P4-Bis(5'-adenosyl)tetraphosphate + H2O <=> 2 ADP (R00125, EC 3.6.1.41). Catalysed by bis(5'-nucleosyl)-tetraphosphatase (symmetrical): RCF98_09345.
- Adenosine <=> Adenine. Adenosine + Orthophosphate <=> Adenine + alpha-D-Ribose 1-phosphate (R01561, EC 2.4.2.1). Catalysed by purine-nucleoside/S-methyl-5'-thioadenosine phosphorylase / adenosine deaminase: pgeF; purine/pyrimidine-nucleoside phosphorylase: RCF98_00615.
- ATP <=> AMP. ATP + H2O <=> AMP + Diphosphate (R00087, EC 3.6.1.9). Catalysed by nucleoside triphosphate diphosphatase: mazG.
- ATP <=> 3',5'-Cyclic AMP. ATP <=> 3',5'-Cyclic AMP + Diphosphate (R00089, EC 4.6.1.1). Catalysed by adenylate cyclase: RCF98_06060, RCF98_11140.
- 3',5'-Cyclic AMP <=> AMP. 3',5'-Cyclic AMP + H2O <=> AMP (R00191, EC 3.1.4.53). Catalysed by 3',5'-cyclic-AMP phosphodiesterase: RCF98_08550.
- dATP <=> dADP. dATP + Pyruvate <=> dADP + Phosphoenolpyruvate (R01138, EC 2.7.1.40). Catalysed by pyruvate kinase: pyk, RCF98_14880.
- dADP <=> dAMP. ATP + dAMP <=> ADP + dADP (R01547, EC 2.7.4.3). Catalysed by adenylate kinase: adk.
- dAMP <=> Deoxyadenosine. dAMP + H2O <=> Deoxyadenosine + Orthophosphate (R02088, EC 3.1.3.5). Catalysed by 5'/3'-nucleotidase: surE; 5'-nucleotidase / UDP-sugar diphosphatase: nadN.
- Sulfite <=> Sulfate. Sulfite + Quinone + H2O <=> Sulfate + Hydroquinone (R11487, EC 1.8.5.6). Catalysed by sulfite dehydrogenase (quinone) subunit SoeA: RCF98_09055; sulfite dehydrogenase (quinone) subunit SoeB: RCF98_09060; sulfite dehydrogenase (quinone) subunit SoeC: RCF98_09065.
- L-Methionine <=> Methanethiol. L-Methionine + H2O <=> Methanethiol + Ammonia + 2-Oxobutanoate (R00654, EC 4.4.1.11). Catalysed by methionine-gamma-lyase: RCF98_09960.
- Cob(I)yrinate a,c diamide <=> Adenosyl cobyrinate a,c diamide. Cob(I)yrinate a,c diamide + ATP <=> Adenosyl cobyrinate a,c diamide + Triphosphate (R05220, EC 2.5.1.17). Catalysed by cob(I)alamin adenosyltransferase: cobO.
- IMP <=> Hypoxanthine. IMP + Diphosphate <=> Hypoxanthine + 5-Phospho-alpha-D-ribose 1-diphosphate (R01132, EC 2.4.2.8). Catalysed by hypoxanthine phosphoribosyltransferase: RCF98_16100.
- Dimethylallyl diphosphate <=> tRNA containing 6-isopentenyladenosine. Dimethylallyl diphosphate + tRNA adenine <=> Diphosphate + tRNA containing 6-isopentenyladenosine (R01122, EC 2.5.1.75). Catalysed by tRNA dimethylallyltransferase: miaA (RCF98_10965).
- 2-Oxobutanoate <=> Propanoyl-CoA. 2 Oxidized ferredoxin + 2-Oxobutanoate + CoA <=> 2 Reduced ferredoxin + Propanoyl-CoA + CO2 + 2 H+ (R01199, EC 1.2.7.1). Catalysed by pyruvate ferredoxin oxidoreductase alpha subunit: RCF98_16840; pyruvate ferredoxin oxidoreductase beta subunit: RCF98_16835; pyruvate ferredoxin oxidoreductase gamma subunit: RCF98_16845.
- D-Fructose <=> D-Fructose 6-phosphate. ATP + D-Fructose <=> ADP + D-Fructose 6-phosphate (R00760, EC 2.7.1.4). Catalysed by fructokinase: RCF98_05775, RCF98_06485.
- D-Fructose 1-phosphate <=> Glycerone phosphate. D-Fructose 1-phosphate <=> Glycerone phosphate + D-Glyceraldehyde (R02568, EC 4.1.2.13). Catalysed by fructose-bisphosphate aldolase, class I: RCF98_14190; fructose-bisphosphate aldolase, class II: fba.
- beta-D-Glucose <=> beta-D-Glucose 6-phosphate. ATP + beta-D-Glucose <=> ADP + beta-D-Glucose 6-phosphate (R01600, EC 2.7.1.2). Catalysed by glucokinase: glk.
- CTP <=> CMP. CTP + H2O <=> CMP + Diphosphate (R00515, EC 3.6.1.9, 3.6.1.-). Catalysed by nucleoside triphosphate diphosphatase: mazG; nucleoside triphosphate pyrophosphatase: RCF98_00645.
- CMP <=> Cytidine. CMP + H2O <=> Cytidine + Orthophosphate (R00511, EC 3.1.3.5). Catalysed by 5'/3'-nucleotidase: surE; 5'-nucleotidase / UDP-sugar diphosphatase: nadN.
- Cytidine <=> Cytosine. Cytidine + Orthophosphate <=> Cytosine + alpha-D-Ribose 1-phosphate (R02296, EC 2.4.2.2). Catalysed by purine/pyrimidine-nucleoside phosphorylase: RCF98_00615.
- CDP <=> CMP. ATP + CMP <=> ADP + CDP (R00512, EC 2.7.4.25). Catalysed by CMP/dCMP kinase: cmk (RCF98_00910).
- dCTP <=> dUTP. dCTP + H2O <=> dUTP + Ammonia (R02325, EC 3.5.4.13). Catalysed by dCTP deaminase: dcd (RCF98_17370).
- dUDP <=> dUMP. ATP + dUMP <=> ADP + dUDP (R02098, EC 2.7.4.9). Catalysed by dTMP kinase: tmk.
- Cadaverine <=> 5-Aminopentanal. Cadaverine + H2O + Oxygen <=> 5-Aminopentanal + Ammonia + Hydrogen peroxide (R06740, EC 1.4.3.21). Catalysed by primary-amine oxidase: RCF98_12080, RCF98_12085.
- L-Serine <=> 5,10-Methylenetetrahydromethanopterin. L-Serine + 5,6,7,8-Tetrahydromethanopterin <=> 5,10-Methylenetetrahydromethanopterin + Glycine + H2O (R09099, EC 2.1.2.1). Catalysed by glycine hydroxymethyltransferase: glyA.
- D-Glycerate <=> 2-Hydroxy-3-oxopropanoate. D-Glycerate + NAD+ <=> 2-Hydroxy-3-oxopropanoate + NADH + H+ (R01745, EC 1.1.1.60). Catalysed by 2-hydroxy-3-oxopropionate reductase: RCF98_00210.
- D-Glycerate <=> 2-Hydroxy-3-oxopropanoate. D-Glycerate + NADP+ <=> 2-Hydroxy-3-oxopropanoate + NADPH + H+ (R01747, EC 1.1.1.60). Catalysed by 2-hydroxy-3-oxopropionate reductase: RCF98_00210.
- Chitin <=> N-Acetyl-D-glucosamine. Chitin + H2O <=> N-Acetyl-D-glucosamine + Chitin (R01206, EC 3.2.1.14). Catalysed by chitinase: RCF98_05720.
- N-Acetyl-D-glucosamine <=> N-Acetyl-alpha-D-glucosamine 1-phosphate. N-Acetyl-D-glucosamine + ATP <=> N-Acetyl-alpha-D-glucosamine 1-phosphate + ADP (R08968, EC 2.7.1.162, 2.7.1.-). Catalysed by N-acetylmuramate 1-kinase: RCF98_06370.
- Chitin <=> Chitobiose. Chitin + H2O <=> Chitobiose + Chitin (R02334, EC 3.2.1.14). Catalysed by chitinase: RCF98_05720.
- Chitobiose <=> N-Acetyl-D-glucosamine. Chitobiose + H2O <=> 2 N-Acetyl-D-glucosamine (R00022, EC 3.2.1.52). Catalysed by beta-N-acetylhexosaminidase: nagZ (RCF98_01175).
- Uroporphyrinogen I <=> Coproporphyrinogen I. Uroporphyrinogen I <=> Coproporphyrinogen I + 4 CO2 (R04972, EC 4.1.1.37). Catalysed by uroporphyrinogen decarboxylase: hemE.
- L-Proline <=> Hydroxyproline. L-Proline + 2-Oxoglutarate + Oxygen <=> Hydroxyproline + Succinate + CO2 (R01252, EC 1.14.11.2). Catalysed by prolyl 4-hydroxylase: RCF98_11175, RCF98_15610.
- Hydroxyproline <=> L-1-Pyrroline-3-hydroxy-5-carboxylate. Hydroxyproline + NAD+ <=> L-1-Pyrroline-3-hydroxy-5-carboxylate + NADH + H+ (R03291, EC 1.5.1.2). Catalysed by pyrroline-5-carboxylate reductase: proC.
- Hydroxyproline <=> L-1-Pyrroline-3-hydroxy-5-carboxylate. Hydroxyproline + NADP+ <=> L-1-Pyrroline-3-hydroxy-5-carboxylate + NADPH + H+ (R03293, EC 1.5.1.2). Catalysed by pyrroline-5-carboxylate reductase: proC.
- alpha-D-Ribose 1-phosphate <=> D-Ribose 5-phosphate (R01057, EC 5.4.2.2). Catalysed by phosphoglucomutase: RCF98_02155; phosphomannomutase / phosphoglucomutase: RCF98_01140.
- UMP <=> UTP. UTP + H2O <=> UMP + Diphosphate (R00662, EC 3.6.1.9, 3.6.1.-). Catalysed by nucleoside triphosphate diphosphatase: mazG; nucleoside triphosphate pyrophosphatase: RCF98_00645.
- UMP <=> Uridine. UMP + H2O <=> Uridine + Orthophosphate (R00963, EC 3.1.3.5). Catalysed by 5'/3'-nucleotidase: surE; 5'-nucleotidase / UDP-sugar diphosphatase: nadN.
- UMP <=> Uracil. UMP + Diphosphate <=> Uracil + 5-Phospho-alpha-D-ribose 1-diphosphate (R00966, EC 2.4.2.9). Catalysed by pyrimidine operon attenuation protein / uracil phosphoribosyltransferase: pyrR (RCF98_08290).
- Riboflavin <=> FMN. FMN + H2O <=> Riboflavin + Orthophosphate (R00548, EC 3.1.3.102). Catalysed by FMN hydrolase / 5-amino-6-(5-phospho-D-ribitylamino)uracil phosphatase: RCF98_09120.
- Thiamin diphosphate <=> Thiamin monophosphate. Thiamin diphosphate + H2O <=> Thiamin monophosphate + Orthophosphate (R00615, EC 3.6.1.-). Catalysed by ribosome biogenesis GTPase / thiamine phosphate phosphatase: rsgA.
- Thiamin diphosphate <=> Thiamin triphosphate. Thiamin diphosphate + ADP <=> Thiamin triphosphate + AMP (R11319, EC 2.7.4.3). Catalysed by adenylate kinase: adk.
- Inositol 1-phosphate <=> myo-Inositol. Inositol 1-phosphate + H2O <=> myo-Inositol + Orthophosphate (R01185, EC 3.1.3.25). Catalysed by myo-inositol-1(or 4)-monophosphatase: RCF98_05520, RCF98_16130.
- Menaquinone <=> Menaquinol. Menaquinone + H+ + NADH <=> Menaquinol + NAD+ (R02964, EC 1.6.5.2). Catalysed by NAD(P)H dehydrogenase (quinone): RCF98_06410; NAD(P)H dehydrogenase (quinone): wrbA (RCF98_00795).
- 2-Polyprenyl-6-methoxyphenol <=> 2-Polyprenyl-6-methoxy-1,4-benzoquinone. 2-Polyprenyl-6-methoxyphenol + Oxygen <=> 2-Polyprenyl-6-methoxy-1,4-benzoquinone + H2O (R08773, EC 1.14.13.-). Catalysed by 2-octaprenyl-6-methoxyphenol hydroxylase: ubiH.
- 2-Polyprenyl-6-methoxy-1,4-benzoquinone <=> 2-Polyprenyl-3-methyl-6-methoxy-1,4-benzoquinone. 2-Polyprenyl-6-methoxy-1,4-benzoquinone + S-Adenosyl-L-methionine <=> 2-Polyprenyl-3-methyl-6-methoxy-1,4-benzoquinone + S-Adenosyl-L-homocysteine (R08774). Catalysed by demethylmenaquinone methyltransferase / 2-methoxy-6-polyprenyl-1,4-benzoquinol methylase: ubiE.
- 2-Polyprenyl-3-methyl-6-methoxy-1,4-benzoquinone <=> 2-Polyprenyl-3-methyl-5-hydroxy-6-methoxy-1,4-benzoquinone. 2-Polyprenyl-3-methyl-6-methoxy-1,4-benzoquinone + Reduced acceptor + Oxygen <=> 2-Polyprenyl-3-methyl-5-hydroxy-6-methoxy-1,4-benzoquinone + Acceptor + H2O (R08775, EC 1.14.13.-). Catalysed by 3-demethoxyubiquinol 3-hydroxylase: coq7.
- Links Ubiquinol and Ubiquinone. 2 Ubiquinol + Oxygen + 4 H+ <=> 2 Ubiquinone + 2 H2O + 4 H+ (R11325, EC 7.1.1.7). Catalysed by cytochrome bd ubiquinol oxidase subunit I: RCF98_17015; cytochrome bd ubiquinol oxidase subunit II: cydB (RCF98_17020).
- meso-2,6-Diaminoheptanedioate <=> UDP-N-acetylmuramoyl-L-alanyl-gamma-D-glutamyl-meso-2,6-diaminopimelate. ATP + UDP-N-acetylmuramoyl-L-alanyl-D-glutamate + meso-2,6-Diaminoheptanedioate <=> ADP + Orthophosphate + UDP-N-acetylmuramoyl-L-alanyl-gamma-D-glutamyl-meso-2,6-diaminopimelate (R02788, EC 6.3.2.13). Catalysed by UDP-N-acetylmuramoyl-L-alanyl-D-glutamate--2,6-diaminopimelate ligase: RCF98_12895.
- UDP-N-acetylmuramoyl-L-alanyl-gamma-D-glutamyl-meso-2,6-diaminopimelate <=> UDP-N-acetylmuramoyl-L-alanyl-D-glutamyl-6-carboxy-L-lysyl-D-alanyl-D-alanine. ATP + UDP-N-acetylmuramoyl-L-alanyl-gamma-D-glutamyl-meso-2,6-diaminopimelate + D-Alanyl-D-alanine <=> ADP + Orthophosphate + UDP-N-acetylmuramoyl-L-alanyl-D-glutamyl-6-carboxy-L-lysyl-D-alanyl-D-alanine (R04617, EC 6.3.2.10). Catalysed by UDP-N-acetylmuramoyl-tripeptide--D-alanyl-D-alanine ligase: murF (RCF98_12900).
- UDP-N-acetylmuramoyl-L-alanyl-D-glutamyl-6-carboxy-L-lysyl-D-alanyl-D-alanine <=> Undecaprenyl-diphospho-N-acetylmuramoyl-L-alanyl-D-glutamyl-meso-2,6-diaminopimeloyl-D-alanyl-D-alanine. UDP-N-acetylmuramoyl-L-alanyl-D-glutamyl-6-carboxy-L-lysyl-D-alanyl-D-alanine + di-trans,poly-cis-Undecaprenyl phosphate <=> UMP + Undecaprenyl-diphospho-N-acetylmuramoyl-L-alanyl-D-glutamyl-meso-2,6-diaminopimeloyl-D-alanyl-D-alanine (R05630, EC 2.7.8.13). Catalysed by phospho-N-acetylmuramoyl-pentapeptide-transferase: mraY (RCF98_12905).
- Undecaprenyl-diphospho-N-acetylmuramoyl-L-alanyl-D-glutamyl-meso-2,6-diaminopimeloyl-D-alanyl-D-alanine <=> Undecaprenyl-diphospho-N-acetylmuramoyl-(N-acetylglucosamine)-L-alanyl-D-glutamyl-meso-2,6-diaminopimeloyl-D-alanyl-D-alanine. Undecaprenyl-diphospho-N-acetylmuramoyl-L-alanyl-D-glutamyl-meso-2,6-diaminopimeloyl-D-alanyl-D-alanine + UDP-N-acetyl-alpha-D-glucosamine <=> Undecaprenyl-diphospho-N-acetylmuramoyl-(N-acetylglucosamine)-L-alanyl-D-glutamyl-meso-2,6-diaminopimeloyl-D-alanyl-D-alanine + UDP (R05032, EC 2.4.1.227). Catalysed by UDP-N-acetylglucosamine--N-acetylmuramyl-(pentapeptide) pyrophosphoryl-undecaprenol N-acetylglucosamine transferase: murG (RCF98_12920).
- UDP-glucose <=> D-Glucose 1-phosphate. UDP-glucose + H2O <=> UMP + D-Glucose 1-phosphate (R00287, EC 3.6.1.9). Catalysed by nucleoside triphosphate diphosphatase: mazG.
- Sucrose <=> D-Fructose. Sucrose + Amylose <=> D-Fructose + Amylose (R01823, EC 2.4.1.4). Catalysed by amylosucrase: RCF98_05930.
- Cellulose <=> Cellodextrin. Cellulose + H2O <=> Cellulose + Cellodextrin (R11307, EC 3.2.1.4). Catalysed by endoglucanase: RCF98_17240.
- Cellodextrin <=> Cellobiose (R11308, EC 3.2.1.4). Catalysed by endoglucanase: RCF98_17240.
- O-Succinyl-L-homoserine <=> L-Homocysteine. O-Succinyl-L-homoserine + Hydrogen sulfide <=> L-Homocysteine + Succinate (R01288, EC 2.5.1.-). Catalysed by O-succinylhomoserine sulfhydrylase: RCF98_04855.
- 3-Hydroxyanthranilate <=> Cinnavalininate. 2 3-Hydroxyanthranilate + 4 Oxygen <=> Cinnavalininate + 2 Superoxide + 2 Hydrogen peroxide + 2 H+ (R02670, EC 1.11.1.21). Catalysed by catalase-peroxidase: katG.
- Nicotinate D-ribonucleotide <=> Deamino-NAD+. Deamino-NAD+ + H2O <=> AMP + Nicotinate D-ribonucleotide (R03004, EC 3.6.1.9). Catalysed by nucleoside triphosphate diphosphatase: mazG.
- Nicotinate D-ribonucleotide <=> Nicotinate D-ribonucleoside. Nicotinate D-ribonucleotide + H2O <=> Nicotinate D-ribonucleoside + Orthophosphate (R03346, EC 3.1.3.5). Catalysed by 5'/3'-nucleotidase: surE; 5'-nucleotidase / UDP-sugar diphosphatase: nadN.
- NAD+ <=> NADP+. ATP + NAD+ <=> ADP + NADP+ (R00104, EC 2.7.1.23). Catalysed by NAD+ kinase: RCF98_01025.
- NAD+ <=> Nicotinamide. NAD+ + Histone N6-acetyl-L-lysine + H2O <=> Nicotinamide + Histone-L-lysine + O-Acetyl-ADP-ribose + H+ (R10633, EC 2.3.1.286). Catalysed by NAD-dependent protein deacetylase/lipoamidase: cobB (RCF98_05120).
- NAD+ <=> Nicotinamide. NAD+ + Protein N6-acetyl-L-lysine + H2O <=> Nicotinamide + Protein lysine + O-Acetyl-ADP-ribose + H+ (R10634, EC 2.3.1.286). Catalysed by NAD-dependent protein deacetylase/lipoamidase: cobB.
- NAD+ <=> NADP+. NADPH + NAD+ + H+ <=> NADP+ + NADH + H+ (R13176, EC 7.1.1.1). Catalysed by proton-translocating NAD(P)+ transhydrogenase subunit alpha: RCF98_09310, RCF98_09315; proton-translocating NAD(P)+ transhydrogenase subunit beta: RCF98_09320.
- dGDP <=> dGTP. dGTP + Pyruvate <=> dGDP + Phosphoenolpyruvate (R01858, EC 2.7.1.40). Catalysed by pyruvate kinase: pyk, RCF98_14880.
- dGDP <=> dGMP. ATP + dGMP <=> ADP + dGDP (R02090, EC 2.7.4.8). Catalysed by guanylate kinase: gmk.
- dCDP <=> dCMP. ATP + dCMP <=> ADP + dCDP (R01665, EC 2.7.4.25). Catalysed by CMP/dCMP kinase: cmk.
- L-Alanine <=> Pyruvate. L-Alanine + NAD+ + H2O <=> Pyruvate + Ammonia + NADH + H+ (R00396, EC 1.4.1.1). Catalysed by alanine dehydrogenase: ald (RCF98_05255).
- L-Alanine <=> D-Alanine (R00401, EC 5.1.1.1). Catalysed by alanine racemase: alr (RCF98_03525).
- Formate <=> CO2. Formate + NAD+ <=> H+ + CO2 + NADH (R00519, EC 1.17.1.9). Catalysed by formate dehydrogenase major subunit: RCF98_07445; formate dehydrogenase iron-sulfur subunit: fdh3B (RCF98_07450); formate dehydrogenase subunit gamma: RCF98_07455, RCF98_16660.
- Indole <=> L-Tryptophan. L-Serine + Indole <=> L-Tryptophan + H2O (R00674, EC 4.2.1.20). Catalysed by tryptophan synthase alpha chain: trpA; tryptophan synthase beta chain: trpB.
- Pyridoxal phosphate <=> Pyridoxamine phosphate. Pyridoxamine phosphate + H2O + Oxygen <=> Pyridoxal phosphate + Ammonia + Hydrogen peroxide (R00277, EC 1.4.3.5). Catalysed by pyridoxamine 5'-phosphate oxidase: pdxH.
- Thymine <=> Thymidine. Thymidine + Orthophosphate <=> Thymine + 2-Deoxy-D-ribose 1-phosphate (R01570, EC 2.4.2.2). Catalysed by purine/pyrimidine-nucleoside phosphorylase: RCF98_00615.
- dTTP <=> dTMP. dTTP + H2O <=> dTMP + Diphosphate (R11323, EC 3.6.1.9, 3.6.1.-). Catalysed by nucleoside triphosphate diphosphatase: mazG; nucleoside triphosphate pyrophosphatase: RCF98_00645.
- Thymidine <=> dTMP. dTMP + H2O <=> Thymidine + Orthophosphate (R01569, EC 3.1.3.5). Catalysed by 5'/3'-nucleotidase: surE; 5'-nucleotidase / UDP-sugar diphosphatase: nadN.
- 7,8-Diaminononanoate <=> 8-Amino-7-(carboxyamino)nonanoate. 7,8-Diaminononanoate + CO2 <=> 8-Amino-7-(carboxyamino)nonanoate (R12933, EC 6.3.3.3). Catalysed by dethiobiotin synthetase: bioD.
- 3-Hydroxypimeloyl-CoA <=> 3-Oxopimeloyl-CoA. 3-Hydroxypimeloyl-CoA + NAD+ <=> 3-Oxopimeloyl-CoA + NADH + H+ (R05305, EC 1.1.1.35). Catalysed by 3-hydroxyacyl-CoA dehydrogenase / enoyl-CoA hydratase / 3-hydroxybutyryl-CoA epimerase / enoyl-CoA isomerase: fadB; 3-hydroxyacyl-CoA dehydrogenase: RCF98_06325.
- 3-Oxopimeloyl-CoA <=> Glutaryl-CoA. 3-Oxopimeloyl-CoA + CoA <=> Glutaryl-CoA + Acetyl-CoA (R05586, EC 2.3.1.16). Catalysed by acetyl-CoA acyltransferase: RCF98_06320.
- Biotin <=> Biotinyl-5'-AMP. ATP + Biotin <=> Diphosphate + Biotinyl-5'-AMP (R01074, EC 6.3.4.15). Catalysed by BirA family transcriptional regulator, biotin operon repressor / biotin---[acetyl-CoA-carboxylase] ligase: RCF98_13095.
- Biotinyl-5'-AMP <=> Holo-[carboxylase]. Biotinyl-5'-AMP + Apo-[carboxylase] <=> AMP + Holo-[carboxylase] (R05145, EC 6.3.4.15). Catalysed by BirA family transcriptional regulator, biotin operon repressor / biotin---[acetyl-CoA-carboxylase] ligase: RCF98_13095.
- Urea <=> HCO3-. Urea + 2 H2O <=> HCO3- + 2 Ammonia (R13420, EC 3.5.1.5). Catalysed by urease subunit alpha: ureC (RCF98_11490); urease subunit beta: RCF98_11485; urease subunit gamma: ureA (RCF98_11480).
- HCO3- <=> CO2. HCO3- + H+ <=> CO2 + H2O (R10092, EC 4.2.1.1). Catalysed by carbonic anhydrase: RCF98_03435, RCF98_11195; carbonic anhydrase: RCF98_13215.
- Maltose <=> D-Glucose. Amylose + n D-Glucose <=> n Maltose (R05196, EC 2.4.1.25). Catalysed by 4-alpha-glucanotransferase: malQ.
